# Fatty acid metabolism - Helicobacter pylori ELS37
KEGG pathway hpe01212
Organism: Helicobacter pylori ELS37 (Prokaryotes > Bacteria > Campylobacterota > Helicobacter)
Projected from a reference pathway through KEGG orthologs, so not all of it need apply to this organism.
Class: Pathway map

[Fatty acid biosynthesis, elongation (module M00083, complete in this genome)]
(1) Acetyl-[acyl-carrier protein] + Malonyl-[acyl-carrier protein] => Acetoacetyl-[acp]. Acetyl-[acyl-carrier protein] + Malonyl-[acyl-carrier protein] <=> Acetoacetyl-[acp] + CO2 + Acyl-carrier protein (R04355, EC 2.3.1.179). Catalysed by 3-oxoacyl-[acyl-carrier-protein] synthase II: HPELS_03780.
(2) Acetoacetyl-[acp] => (3R)-3-Hydroxybutanoyl-[acyl-carrier protein]. (3R)-3-Hydroxybutanoyl-[acyl-carrier protein] + NADP+ <=> Acetoacetyl-[acp] + NADPH + H+ (R04533, EC 1.1.1.100). Catalysed by 3-oxoacyl-[acyl-carrier protein] reductase: fabG (HPELS_03770).
(3) (3R)-3-Hydroxybutanoyl-[acyl-carrier protein] => But-2-enoyl-[acyl-carrier protein]. (3R)-3-Hydroxybutanoyl-[acyl-carrier protein] <=> But-2-enoyl-[acyl-carrier protein] + H2O (R04428, EC 4.2.1.59). Catalysed by 3-hydroxyacyl-[acyl-carrier-protein] dehydratase: fabZ (HPELS_07145).
(4) But-2-enoyl-[acyl-carrier protein] => Butyryl-[acp]. Butyryl-[acp] + NAD+ <=> But-2-enoyl-[acyl-carrier protein] + NADH + H+ (R04429, EC 1.3.1.9). Catalysed by enoyl-[acyl-carrier protein] reductase I: HPELS_05810. Alternatively: Butyryl-[acp] + NADP+ <=> But-2-enoyl-[acyl-carrier protein] + NADPH + H+ (R04430, EC 1.3.1.10). Catalysed by enoyl-[acyl-carrier protein] reductase I: HPELS_05810.
(5) Butyryl-[acp] + Malonyl-[acyl-carrier protein] => 3-Oxohexanoyl-[acp]. Butyryl-[acp] + Malonyl-[acyl-carrier protein] <=> 3-Oxohexanoyl-[acp] + CO2 + Acyl-carrier protein (R04952, EC 2.3.1.179). Catalysed by 3-oxoacyl-[acyl-carrier-protein] synthase II: HPELS_03780.
(6) 3-Oxohexanoyl-[acp] => (3R)-3-Hydroxyhexanoyl-[acyl-carrier protein]. (3R)-3-Hydroxyhexanoyl-[acyl-carrier protein] + NADP+ <=> 3-Oxohexanoyl-[acp] + NADPH + H+ (R04953, EC 1.1.1.100). Catalysed by 3-oxoacyl-[acyl-carrier protein] reductase: fabG.
(7) (3R)-3-Hydroxyhexanoyl-[acyl-carrier protein] => trans-Hex-2-enoyl-[acp]. (3R)-3-Hydroxyhexanoyl-[acyl-carrier protein] <=> trans-Hex-2-enoyl-[acp] + H2O (R04954, EC 4.2.1.59). Catalysed by 3-hydroxyacyl-[acyl-carrier-protein] dehydratase: fabZ.
(8) trans-Hex-2-enoyl-[acp] => Hexanoyl-[acp]. Hexanoyl-[acp] + NAD+ <=> trans-Hex-2-enoyl-[acp] + NADH + H+ (R04955, EC 1.3.1.9). Catalysed by enoyl-[acyl-carrier protein] reductase I: HPELS_05810. Alternatively: Hexanoyl-[acp] + NADP+ <=> trans-Hex-2-enoyl-[acp] + NADPH + H+ (R04956, EC 1.3.1.10). Catalysed by enoyl-[acyl-carrier protein] reductase I: HPELS_05810.
(9) Hexanoyl-[acp] + Malonyl-[acyl-carrier protein] => 3-Oxooctanoyl-[acp]. Hexanoyl-[acp] + Malonyl-[acyl-carrier protein] <=> 3-Oxooctanoyl-[acp] + CO2 + Acyl-carrier protein (R04957, EC 2.3.1.179). Catalysed by 3-oxoacyl-[acyl-carrier-protein] synthase II: HPELS_03780.
(10) 3-Oxooctanoyl-[acp] => (3R)-3-Hydroxyoctanoyl-[acyl-carrier protein]. (3R)-3-Hydroxyoctanoyl-[acyl-carrier protein] + NADP+ <=> 3-Oxooctanoyl-[acp] + NADPH + H+ (R04536, EC 1.1.1.100). Catalysed by 3-oxoacyl-[acyl-carrier protein] reductase: fabG.
(11) (3R)-3-Hydroxyoctanoyl-[acyl-carrier protein] => trans-Oct-2-enoyl-[acp]. (3R)-3-Hydroxyoctanoyl-[acyl-carrier protein] <=> trans-Oct-2-enoyl-[acp] + H2O (R04537, EC 4.2.1.59). Catalysed by 3-hydroxyacyl-[acyl-carrier-protein] dehydratase: fabZ.
(12) trans-Oct-2-enoyl-[acp] => Octanoyl-[acp]. Octanoyl-[acp] + NAD+ <=> trans-Oct-2-enoyl-[acp] + NADH + H+ (R04958, EC 1.3.1.9). Catalysed by enoyl-[acyl-carrier protein] reductase I: HPELS_05810. Alternatively: Octanoyl-[acp] + NADP+ <=> trans-Oct-2-enoyl-[acp] + NADPH + H+ (R04959, EC 1.3.1.10). Catalysed by enoyl-[acyl-carrier protein] reductase I: HPELS_05810.
(13) Octanoyl-[acp] + Malonyl-[acyl-carrier protein] => 3-Oxodecanoyl-[acp]. Octanoyl-[acp] + Malonyl-[acyl-carrier protein] <=> 3-Oxodecanoyl-[acp] + CO2 + Acyl-carrier protein (R04960, EC 2.3.1.179). Catalysed by 3-oxoacyl-[acyl-carrier-protein] synthase II: HPELS_03780.
(14) 3-Oxodecanoyl-[acp] => (3R)-3-Hydroxydecanoyl-[acyl-carrier protein]. (3R)-3-Hydroxydecanoyl-[acyl-carrier protein] + NADP+ <=> 3-Oxodecanoyl-[acp] + NADPH (R04534, EC 1.1.1.100). Catalysed by 3-oxoacyl-[acyl-carrier protein] reductase: fabG.
(15) (3R)-3-Hydroxydecanoyl-[acyl-carrier protein] => trans-Dec-2-enoyl-[acp]. (3R)-3-Hydroxydecanoyl-[acyl-carrier protein] <=> trans-Dec-2-enoyl-[acp] + H2O (R04535, EC 4.2.1.59). Catalysed by 3-hydroxyacyl-[acyl-carrier-protein] dehydratase: fabZ.
(16) trans-Dec-2-enoyl-[acp] => Decanoyl-[acp]. Decanoyl-[acp] + NAD+ <=> trans-Dec-2-enoyl-[acp] + NADH + H+ (R04961, EC 1.3.1.9). Catalysed by enoyl-[acyl-carrier protein] reductase I: HPELS_05810. Alternatively: Decanoyl-[acp] + NADP+ <=> trans-Dec-2-enoyl-[acp] + NADPH + H+ (R04962, EC 1.3.1.10). Catalysed by enoyl-[acyl-carrier protein] reductase I: HPELS_05810.
(17) Decanoyl-[acp] + Malonyl-[acyl-carrier protein] => 3-Oxododecanoyl-[acp]. Decanoyl-[acp] + Malonyl-[acyl-carrier protein] <=> 3-Oxododecanoyl-[acp] + CO2 + Acyl-carrier protein (R04963, EC 2.3.1.179). Catalysed by 3-oxoacyl-[acyl-carrier-protein] synthase II: HPELS_03780.
(18) 3-Oxododecanoyl-[acp] => (3R)-3-Hydroxydodecanoyl-[acyl-carrier protein]. (3R)-3-Hydroxydodecanoyl-[acyl-carrier protein] + NADP+ <=> 3-Oxododecanoyl-[acp] + NADPH + H+ (R04964, EC 1.1.1.100). Catalysed by 3-oxoacyl-[acyl-carrier protein] reductase: fabG.
(19) (3R)-3-Hydroxydodecanoyl-[acyl-carrier protein] => trans-Dodec-2-enoyl-[acp]. (3R)-3-Hydroxydodecanoyl-[acyl-carrier protein] <=> trans-Dodec-2-enoyl-[acp] + H2O (R04965, EC 4.2.1.59). Catalysed by 3-hydroxyacyl-[acyl-carrier-protein] dehydratase: fabZ.
(20) trans-Dodec-2-enoyl-[acp] => Dodecanoyl-[acyl-carrier protein]. Dodecanoyl-[acyl-carrier protein] + NAD+ <=> trans-Dodec-2-enoyl-[acp] + NADH + H+ (R04724, EC 1.3.1.9). Catalysed by enoyl-[acyl-carrier protein] reductase I: HPELS_05810. Alternatively: Dodecanoyl-[acyl-carrier protein] + NADP+ <=> trans-Dodec-2-enoyl-[acp] + NADPH + H+ (R04725, EC 1.3.1.10). Catalysed by enoyl-[acyl-carrier protein] reductase I: HPELS_05810.
(21) Dodecanoyl-[acyl-carrier protein] + Malonyl-[acyl-carrier protein] => 3-Oxotetradecanoyl-[acp]. Dodecanoyl-[acyl-carrier protein] + Malonyl-[acyl-carrier protein] <=> 3-Oxotetradecanoyl-[acp] + CO2 + Acyl-carrier protein (R04726, EC 2.3.1.179). Catalysed by 3-oxoacyl-[acyl-carrier-protein] synthase II: HPELS_03780.
(22) 3-Oxotetradecanoyl-[acp] => (3R)-3-Hydroxytetradecanoyl-[acyl-carrier protein]. (3R)-3-Hydroxytetradecanoyl-[acyl-carrier protein] + NADP+ <=> 3-Oxotetradecanoyl-[acp] + NADPH + H+ (R04566, EC 1.1.1.100). Catalysed by 3-oxoacyl-[acyl-carrier protein] reductase: fabG.
(23) (3R)-3-Hydroxytetradecanoyl-[acyl-carrier protein] => trans-Tetradec-2-enoyl-[acp]. (3R)-3-Hydroxytetradecanoyl-[acyl-carrier protein] <=> trans-Tetradec-2-enoyl-[acp] + H2O (R04568, EC 4.2.1.59). Catalysed by 3-hydroxyacyl-[acyl-carrier-protein] dehydratase: fabZ.
(24) trans-Tetradec-2-enoyl-[acp] => Tetradecanoyl-[acp]. Tetradecanoyl-[acp] + NAD+ <=> trans-Tetradec-2-enoyl-[acp] + NADH + H+ (R04966, EC 1.3.1.9). Catalysed by enoyl-[acyl-carrier protein] reductase I: HPELS_05810. Alternatively: Tetradecanoyl-[acp] + NADP+ <=> trans-Tetradec-2-enoyl-[acp] + NADPH + H+ (R04967, EC 1.3.1.10). Catalysed by enoyl-[acyl-carrier protein] reductase I: HPELS_05810.
(25) Tetradecanoyl-[acp] + Malonyl-[acyl-carrier protein] => 3-Oxohexadecanoyl-[acp]. Tetradecanoyl-[acp] + Malonyl-[acyl-carrier protein] <=> 3-Oxohexadecanoyl-[acp] + CO2 + Acyl-carrier protein (R04968, EC 2.3.1.179). Catalysed by 3-oxoacyl-[acyl-carrier-protein] synthase II: HPELS_03780.
(26) 3-Oxohexadecanoyl-[acp] => (3R)-3-Hydroxypalmitoyl-[acyl-carrier protein]. (3R)-3-Hydroxypalmitoyl-[acyl-carrier protein] + NADP+ <=> 3-Oxohexadecanoyl-[acp] + NADPH + H+ (R04543, EC 1.1.1.100). Catalysed by 3-oxoacyl-[acyl-carrier protein] reductase: fabG.
(27) (3R)-3-Hydroxypalmitoyl-[acyl-carrier protein] => trans-Hexadec-2-enoyl-[acp]. (3R)-3-Hydroxypalmitoyl-[acyl-carrier protein] <=> trans-Hexadec-2-enoyl-[acp] + H2O (R04544, EC 4.2.1.59). Catalysed by 3-hydroxyacyl-[acyl-carrier-protein] dehydratase: fabZ.
(28) trans-Hexadec-2-enoyl-[acp] => Hexadecanoyl-[acp]. Hexadecanoyl-[acp] + NAD+ <=> trans-Hexadec-2-enoyl-[acp] + NADH + H+ (R04969, EC 1.3.1.9). Catalysed by enoyl-[acyl-carrier protein] reductase I: HPELS_05810. Alternatively: Hexadecanoyl-[acp] + NADP+ <=> trans-Hexadec-2-enoyl-[acp] + NADPH + H+ (R04970, EC 1.3.1.10). Catalysed by enoyl-[acyl-carrier protein] reductase I: HPELS_05810.

[Fatty acid biosynthesis, initiation (module M00082, complete in this genome)]
(1) Acetyl-CoA => Malonyl-CoA. ATP + Acetyl-CoA + HCO3- <=> ADP + Orthophosphate + Malonyl-CoA (R00742, EC 6.4.1.2). Catalysed by acetyl-CoA carboxylase, biotin carboxylase subunit: HPELS_01270; acetyl-CoA carboxylase carboxyl transferase subunit alpha: HPELS_03785; acetyl-CoA carboxylase carboxyl transferase subunit beta: HPELS_01750; acetyl-CoA carboxylase biotin carboxyl carrier protein: HPELS_01275.
(2) Malonyl-CoA => Malonyl-[acyl-carrier protein]. Malonyl-CoA + Acyl-carrier protein <=> CoA + Malonyl-[acyl-carrier protein] (R01626, EC 2.3.1.39). Catalysed by [acyl-carrier-protein] S-malonyltransferase: HPELS_00465.
(3) From the substrate of step 1: Acetyl-CoA => Acetyl-[acyl-carrier protein]. Reaction R01624. No gene is listed for this step.
(4) Acetyl-[acyl-carrier protein] + Malonyl-[acyl-carrier protein] => Acetoacetyl-[acp]. Reaction R04355 (HPELS_03780), as in step 1 of module M00083.
  Alternative to steps 3-4: Acetyl-CoA + Malonyl-[acyl-carrier protein] => Acetoacetyl-[acp]. Acetyl-CoA + Malonyl-[acyl-carrier protein] <=> Acetoacetyl-[acp] + CoA + CO2 (R10707, EC 2.3.1.180). Catalysed by 3-oxoacyl-[acyl-carrier-protein] synthase III: HPELS_05775.

[Further reactions]
  3-Oxohexanoyl-CoA <=> Butanoyl-CoA + Acetyl-CoA. Acetyl-CoA + Butanoyl-CoA <=> CoA + 3-Oxohexanoyl-CoA (R01177, EC 2.3.1.9). Catalysed by acetyl-CoA C-acetyltransferase: HPELS_03040.
  Acetoacetyl-CoA <=> Acetyl-CoA. 2 Acetyl-CoA <=> CoA + Acetoacetyl-CoA (R00238, EC 2.3.1.9). Catalysed by acetyl-CoA C-acetyltransferase: HPELS_03040.
  Hexadecanoyl-[acp] => 3-Oxostearoyl-[acp]. Hexadecanoyl-[acp] + Malonyl-[acyl-carrier protein] <=> 3-Oxostearoyl-[acp] + Acyl-carrier protein + CO2 (R07762, EC 2.3.1.179). Catalysed by 3-oxoacyl-[acyl-carrier-protein] synthase II: HPELS_03780.
  3-Oxostearoyl-[acp] => (3R)-3-Hydroxyoctadecanoyl-[acyl-carrier protein]. 3-Oxostearoyl-[acp] + NADPH + H+ <=> (3R)-3-Hydroxyoctadecanoyl-[acyl-carrier protein] + NADP+ (R07763, EC 1.1.1.100). Catalysed by 3-oxoacyl-[acyl-carrier protein] reductase: fabG.
  (3R)-3-Hydroxyoctadecanoyl-[acyl-carrier protein] => (2E)-Octadecenoyl-[acp]. (3R)-3-Hydroxyoctadecanoyl-[acyl-carrier protein] <=> (2E)-Octadecenoyl-[acp] + H2O (R07764, EC 2.3.1.-, 4.2.1.-). Catalysed by 3-hydroxyacyl-[acyl-carrier-protein] dehydratase: fabZ.
  (2E)-Octadecenoyl-[acp] => Octadecanoyl-[acyl-carrier protein]. (2E)-Octadecenoyl-[acp] + NADH + H+ <=> Octadecanoyl-[acyl-carrier protein] + NAD+ (R07765, EC 1.3.1.9). Catalysed by enoyl-[acyl-carrier protein] reductase I: HPELS_05810.

[Modules complete in this genome]
  Fatty acid biosynthesis, initiation (M00082)
  Fatty acid biosynthesis, elongation (M00083)
